Coenzymes and prosthetic groups in an organism or community that the file does not name
Subsystem of lane121s003965_shovill (franciscozorrilla/soil_auxo), a genome-scale metabolic model of an organism or community that the file does not name. It holds 6 reactions and 7 genes.
The model file names no subsystems; reactions are grouped by the subsystem or pathway that their identifiers have in BiGG, VMH, KEGG or MetaCyc, so a group may be only a fragment of its pathway.

- 5-amino-1-(5-phospho-D-ribosyl)imidazole + H2O → 4-Amino-5-hydroxymethyl-2-methylpyrimidine + Glycolaldehyde + 0.5 O2 + Phosphate in the cytosol. 4 amino 5 hydroxymethyl 2 methylpyrimidine synthetase, encoded by contig00005_122.
- Dethiobiotin + 2 Sulfur → Biotin + Hydrogen sulfide in the cytosol. Biotin synthase (EC 2.8.1.6), encoded by contig00003_406.
- Fe2+ + Protoporphyrin → 2 H+ + Protoheme in the cytosol. Heme B synthesis reaction (EC 4.99.1.1), encoded by contig00004_202.
- 2 S-Adenosyl-L-methionine + Uroporphyrinogen III → 2 S-Adenosyl-L-homocysteine + 2 H+ + Dihydrosirohydrochlorin in the cytosol. Uroporphyrinogen methyltransferase (EC 2.1.1.107), encoded by contig00006_280 or contig00027_7.
- NAD+ + Dihydrosirohydrochlorin → H+ + NADH + Sirohydrochlorin in the cytosol. Sirohydrochlorin dehydrogenase  NAD (EC 1.3.1.76), encoded by contig00006_278.
- Fe2+ + Sirohydrochlorin → 2 H+ + Siroheme in the cytosol. Sirohydrochlorin ferrochetalase (EC 4.99.1.4), encoded by contig00006_279.

Genes: contig00005_122, contig00003_406, contig00004_202, contig00006_278, contig00006_279, contig00006_280, contig00027_7